Peptidoglycan biosynthesis - Leptotrichia sp. oral taxon 847
KEGG pathway lot00550
Organism: Leptotrichia sp. oral taxon 847 (Prokaryotes > Bacteria > Fusobacteriota > Leptotrichia)
The steps and any description are KEGG's general ones. This genome's genes are matched to them by orthology.
Only part of this genome's gene assignments is listed here.
Class: Metabolism > Glycan biosynthesis and metabolism

Reactions:
  UDP-N-acetyl-alpha-D-glucosamine => UDP-N-acetyl-3-(1-carboxyvinyl)-D-glucosamine. Phosphoenolpyruvate + UDP-N-acetyl-alpha-D-glucosamine <=> UDP-N-acetyl-3-(1-carboxyvinyl)-D-glucosamine + Orthophosphate (R00660, EC 2.5.1.7). Catalysed by UDP-N-acetylglucosamine 1-carboxyvinyltransferase: AXF11_02705.
  UDP-N-acetyl-3-(1-carboxyvinyl)-D-glucosamine => UDP-N-acetylmuramate. UDP-N-acetylmuramate + NAD+ <=> UDP-N-acetyl-3-(1-carboxyvinyl)-D-glucosamine + NADH + H+ (R03191, EC 1.3.1.98). Catalysed by UDP-N-acetylmuramate dehydrogenase: AXF11_05295.
  UDP-N-acetylmuramate => UDP-N-acetylmuramoyl-L-alanine. ATP + UDP-N-acetylmuramate + L-Alanine <=> ADP + Orthophosphate + UDP-N-acetylmuramoyl-L-alanine (R03193, EC 6.3.2.8). Catalysed by UDP-N-acetylmuramate--alanine ligase: AXF11_05300.
  UDP-N-acetylmuramoyl-L-alanine => UDP-N-acetylmuramoyl-L-alanyl-D-glutamate. ATP + UDP-N-acetylmuramoyl-L-alanine + D-Glutamate <=> ADP + Orthophosphate + UDP-N-acetylmuramoyl-L-alanyl-D-glutamate (R02783, EC 6.3.2.9). Catalysed by UDP-N-acetylmuramoylalanine--D-glutamate ligase: AXF11_05315.
  UDP-N-acetylmuramoyl-L-alanyl-gamma-D-glutamyl-L-lysine + D-Alanyl-D-alanine => UDPMurNAc(oyl-L-Ala-D-gamma-Glu-L-Lys-D-Ala-D-Ala). ATP + UDP-N-acetylmuramoyl-L-alanyl-gamma-D-glutamyl-L-lysine + D-Alanyl-D-alanine <=> ADP + Orthophosphate + UDPMurNAc(oyl-L-Ala-D-gamma-Glu-L-Lys-D-Ala-D-Ala) (R04573, EC 6.3.2.10). Catalysed by UDP-N-acetylmuramoyl-tripeptide--D-alanyl-D-alanine ligase: AXF11_05325.
  UDPMurNAc(oyl-L-Ala-D-gamma-Glu-L-Lys-D-Ala-D-Ala) + di-trans,poly-cis-Undecaprenyl phosphate => MurAc(oyl-L-Ala-D-gamma-Glu-L-Lys-D-Ala-D-Ala)-diphospho-undecaprenol. UDPMurNAc(oyl-L-Ala-D-gamma-Glu-L-Lys-D-Ala-D-Ala) + di-trans,poly-cis-Undecaprenyl phosphate <=> UMP + MurAc(oyl-L-Ala-D-gamma-Glu-L-Lys-D-Ala-D-Ala)-diphospho-undecaprenol (R05629, EC 2.7.8.13). Catalysed by phospho-N-acetylmuramoyl-pentapeptide-transferase: mraY (AXF11_05320).
  MurAc(oyl-L-Ala-D-gamma-Glu-L-Lys-D-Ala-D-Ala)-diphospho-undecaprenol => Undecaprenyl-diphospho-N-acetylmuramoyl-(N-acetylglucosamine)-L-alanyl-gamma-D-glutamyl-L-lysyl-D-alanyl-D-alanine. MurAc(oyl-L-Ala-D-gamma-Glu-L-Lys-D-Ala-D-Ala)-diphospho-undecaprenol + UDP-N-acetyl-alpha-D-glucosamine <=> Undecaprenyl-diphospho-N-acetylmuramoyl-(N-acetylglucosamine)-L-alanyl-gamma-D-glutamyl-L-lysyl-D-alanyl-D-alanine + UDP (R05662, EC 2.4.1.227). Catalysed by UDP-N-acetylglucosamine--N-acetylmuramyl-(pentapeptide) pyrophosphoryl-undecaprenol N-acetylglucosamine transferase: AXF11_05305.
  UDP-N-acetylmuramoyl-L-alanyl-D-glutamate => UDP-N-acetylmuramoyl-L-alanyl-gamma-D-glutamyl-meso-2,6-diaminopimelate. ATP + UDP-N-acetylmuramoyl-L-alanyl-D-glutamate + meso-2,6-Diaminoheptanedioate <=> ADP + Orthophosphate + UDP-N-acetylmuramoyl-L-alanyl-gamma-D-glutamyl-meso-2,6-diaminopimelate (R02788, EC 6.3.2.13). Catalysed by UDP-N-acetylmuramoyl-L-alanyl-D-glutamate--2,6-diaminopimelate ligase: AXF11_07710.
  UDP-N-acetylmuramoyl-L-alanyl-gamma-D-glutamyl-meso-2,6-diaminopimelate + D-Alanyl-D-alanine => UDP-N-acetylmuramoyl-L-alanyl-D-glutamyl-6-carboxy-L-lysyl-D-alanyl-D-alanine. ATP + UDP-N-acetylmuramoyl-L-alanyl-gamma-D-glutamyl-meso-2,6-diaminopimelate + D-Alanyl-D-alanine <=> ADP + Orthophosphate + UDP-N-acetylmuramoyl-L-alanyl-D-glutamyl-6-carboxy-L-lysyl-D-alanyl-D-alanine (R04617, EC 6.3.2.10). Catalysed by UDP-N-acetylmuramoyl-tripeptide--D-alanyl-D-alanine ligase: AXF11_05325.
  UDP-N-acetylmuramoyl-L-alanyl-D-glutamyl-6-carboxy-L-lysyl-D-alanyl-D-alanine + di-trans,poly-cis-Undecaprenyl phosphate => Undecaprenyl-diphospho-N-acetylmuramoyl-L-alanyl-D-glutamyl-meso-2,6-diaminopimeloyl-D-alanyl-D-alanine. UDP-N-acetylmuramoyl-L-alanyl-D-glutamyl-6-carboxy-L-lysyl-D-alanyl-D-alanine + di-trans,poly-cis-Undecaprenyl phosphate <=> UMP + Undecaprenyl-diphospho-N-acetylmuramoyl-L-alanyl-D-glutamyl-meso-2,6-diaminopimeloyl-D-alanyl-D-alanine (R05630, EC 2.7.8.13). Catalysed by phospho-N-acetylmuramoyl-pentapeptide-transferase: mraY.
  Undecaprenyl-diphospho-N-acetylmuramoyl-L-alanyl-D-glutamyl-meso-2,6-diaminopimeloyl-D-alanyl-D-alanine => Undecaprenyl-diphospho-N-acetylmuramoyl-(N-acetylglucosamine)-L-alanyl-D-glutamyl-meso-2,6-diaminopimeloyl-D-alanyl-D-alanine. Undecaprenyl-diphospho-N-acetylmuramoyl-L-alanyl-D-glutamyl-meso-2,6-diaminopimeloyl-D-alanyl-D-alanine + UDP-N-acetyl-alpha-D-glucosamine <=> Undecaprenyl-diphospho-N-acetylmuramoyl-(N-acetylglucosamine)-L-alanyl-D-glutamyl-meso-2,6-diaminopimeloyl-D-alanyl-D-alanine + UDP (R05032, EC 2.4.1.227). Catalysed by UDP-N-acetylglucosamine--N-acetylmuramyl-(pentapeptide) pyrophosphoryl-undecaprenol N-acetylglucosamine transferase: AXF11_05305.
  UDP-N-acetyl-3-(1-carboxyvinyl)-D-glucosamine => UDP-N-acetylmuramate. UDP-N-acetylmuramate + NADP+ <=> UDP-N-acetyl-3-(1-carboxyvinyl)-D-glucosamine + NADPH + H+ (R03192, EC 1.3.1.98). Catalysed by UDP-N-acetylmuramate dehydrogenase: AXF11_05295.
  D-Alanine <=> D-Alanyl-D-alanine. ATP + 2 D-Alanine <=> ADP + Orthophosphate + D-Alanyl-D-alanine (R01150, EC 6.3.2.4). Catalysed by D-alanine-D-alanine ligase: AXF11_04620.
  trans,trans-Farnesyl diphosphate => di-trans,poly-cis-Undecaprenyl diphosphate. trans,trans-Farnesyl diphosphate + 8 Isopentenyl diphosphate <=> di-trans,poly-cis-Undecaprenyl diphosphate + 8 Diphosphate (R06447, EC 2.5.1.31). Catalysed by undecaprenyl diphosphate synthase: AXF11_07845.
  di-trans,poly-cis-Undecaprenyl diphosphate => di-trans,poly-cis-Undecaprenyl phosphate. di-trans,poly-cis-Undecaprenyl diphosphate + H2O <=> di-trans,poly-cis-Undecaprenyl phosphate + Orthophosphate (R05627, EC 3.6.1.27). Catalysed by undecaprenyl-diphosphatase: AXF11_04485; undecaprenyl-diphosphatase: AXF11_03540.

Other genes on the map:
  AXF11_00665: penicillin-binding protein [K05366; EC 2.4.99.28, 3.4.16.4]
  AXF11_04905: penicillin-binding protein [K05515; EC 3.4.16.4]
  AXF11_07745: D-alanyl-D-alanine carboxypeptidase [K07258; EC 3.4.16.4]
